Pathway: Microbial metabolism in diverse environments - Pseudomonas sp. NyZ201 (part 1 of 2)
KEGG pathway psny01120
Organism: Pseudomonas sp. NyZ201 (Prokaryotes > Bacteria > other Gammaproteobacteria > Pseudomonas)
Genes are placed on KEGG's reference pathway by orthology. The organism may not use every step.
Only part of this genome's gene assignments is listed here.
Class: Pathway map

## Lysine degradation, bacteria, L-lysine => glutarate => succinate/acetyl-CoA (module M00957, complete in this genome)
(1) L-Lysine <=> 5-Aminopentanamide. Reaction R00449.
(2) 5-Aminopentanamide <=> 5-Aminopentanoate. Reaction R02273.
(3) 5-Aminopentanoate <=> 5-Oxopentanoate. 5-Aminopentanoate + 2-Oxoglutarate <=> 5-Oxopentanoate + L-Glutamate (R02274, EC 2.6.1.48). Catalysed by 5-aminovalerate/4-aminobutyrate aminotransferase: gabT (ACPFMA_27455).
(4) 5-Oxopentanoate <=> Glutarate. 5-Oxopentanoate + NAD+ + H2O <=> Glutarate + NADH + H+ (R02401, EC 1.2.1.20). Catalysed by succinate-semialdehyde dehydrogenase / glutarate-semialdehyde dehydrogenase: gabD (ACPFMA_12950).
(5) Glutarate + 2-Oxoglutarate <=> (S)-2-Hydroxyglutarate + Succinate. Reaction R12216.
(6) (S)-2-Hydroxyglutarate <=> 2-Oxoglutarate. (S)-2-Hydroxyglutarate + Quinone <=> 2-Oxoglutarate + Hydroquinone (R12217, EC 1.1.5.13). Catalysed by (S)-2-hydroxyglutarate dehydrogenase: lhgO (ACPFMA_12945).
(7) From the product of step 4: Glutarate <=> Glutaryl-CoA. Reaction R13035.
(8) Glutaryl-CoA <=> Crotonoyl-CoA. Glutaryl-CoA + Electron-transferring flavoprotein <=> Crotonoyl-CoA + Reduced electron-transferring flavoprotein + CO2 (R02488, EC 1.3.8.6). Catalysed by glutaryl-CoA dehydrogenase: ACPFMA_00550.
(9) Crotonoyl-CoA <=> (S)-3-Hydroxybutanoyl-CoA. (S)-3-Hydroxybutanoyl-CoA <=> Crotonoyl-CoA + H2O (R03026, EC 4.2.1.17). Catalysed by 3-hydroxyacyl-CoA dehydrogenase / enoyl-CoA hydratase / 3-hydroxybutyryl-CoA epimerase / enoyl-CoA isomerase: fadB (ACPFMA_08860).
(10) (S)-3-Hydroxybutanoyl-CoA <=> Acetoacetyl-CoA. (S)-3-Hydroxybutanoyl-CoA + NAD+ <=> Acetoacetyl-CoA + NADH + H+ (R01975, EC 1.1.1.35). Catalysed by 3-hydroxyacyl-CoA dehydrogenase / enoyl-CoA hydratase / 3-hydroxybutyryl-CoA epimerase / enoyl-CoA isomerase: fadB.
(11) Acetoacetyl-CoA <=> Acetyl-CoA. 2 Acetyl-CoA <=> CoA + Acetoacetyl-CoA (R00238, EC 2.3.1.16, 2.3.1.9). Catalysed by acetyl-CoA C-acetyltransferase: ACPFMA_16115; acetyl-CoA acyltransferase: ACPFMA_12000.

## Methylcitrate cycle (module M00982, complete in this genome)
(1) Oxaloacetate + Propanoyl-CoA <=> 2-Methylcitrate. 2-Methylcitrate + CoA <=> Propanoyl-CoA + Oxaloacetate + H2O (R00931, EC 2.3.3.5). Catalysed by 2-methylcitrate synthase: prpC (ACPFMA_09325).
(2) 2-Methylcitrate <=> 2-Methyl-trans-aconitate. 2-Methylcitrate <=> 2-Methyl-trans-aconitate + H2O (R11263, EC 4.2.1.117). Catalysed by 2-methylcitrate dehydratase (2-methyl-trans-aconitate forming): acnD (ACPFMA_09330), acnA (ACPFMA_12220), acnA (ACPFMA_21860).
(3) 2-Methyl-trans-aconitate <=> (Z)-But-2-ene-1,2,3-tricarboxylate (R11264, EC 5.3.3.-). Catalysed by 2-methylaconitate isomerase: prpF (ACPFMA_09335), prpF (ACPFMA_12215), prpF (ACPFMA_21865).
(4) (Z)-But-2-ene-1,2,3-tricarboxylate <=> (2S,3R)-3-Hydroxybutane-1,2,3-tricarboxylate. (2S,3R)-3-Hydroxybutane-1,2,3-tricarboxylate <=> (Z)-But-2-ene-1,2,3-tricarboxylate + H2O (R04425, EC 4.2.1.99). Catalysed by aconitate hydratase 2 / 2-methylisocitrate dehydratase: acnB (ACPFMA_09340); aconitate hydratase A / 2-methylisocitrate dehydratase: acnA (ACPFMA_08745), acnA (ACPFMA_10830).
(5) (2S,3R)-3-Hydroxybutane-1,2,3-tricarboxylate <=> Succinate. (2S,3R)-3-Hydroxybutane-1,2,3-tricarboxylate <=> Pyruvate + Succinate (R00409, EC 4.1.3.30). Catalysed by isocitrate/methylisocitrate lyase: aceA (ACPFMA_10240); methylisocitrate lyase: prpB (ACPFMA_09320).
(6) Succinate <=> Fumarate. Quinone + Succinate <=> Hydroquinone + Fumarate (R02164, EC 1.3.5.1). Catalysed by succinate dehydrogenase flavoprotein subunit: sdhA (ACPFMA_19050); succinate dehydrogenase membrane anchor subunit: sdhD (ACPFMA_19055).
(7) Fumarate <=> (S)-Malate. (S)-Malate <=> Fumarate + H2O (R01082, EC 4.2.1.2). Catalysed by fumarate hydratase, class I: ACPFMA_05610.
(8) (S)-Malate <=> Oxaloacetate. Reaction R00342 or R00361.

## Benzoate degradation, benzoate => catechol / methylbenzoate => methylcatechol (module M00551, complete in this genome)
(1) Benzoate <=> (1R,6S)-1,6-Dihydroxycyclohexa-2,4-diene-1-carboxylate. Benzoate + NADH + H+ + Oxygen <=> (1R,6S)-1,6-Dihydroxycyclohexa-2,4-diene-1-carboxylate + NAD+ (R05621, EC 1.14.12.10). Catalysed by benzoate/toluate 1,2-dioxygenase subunit alpha: benA (ACPFMA_17735); benzoate/toluate 1,2-dioxygenase subunit beta: benB (ACPFMA_17730); benzoate/toluate 1,2-dioxygenase reductase component: benC (ACPFMA_17725).
(2) (1R,6S)-1,6-Dihydroxycyclohexa-2,4-diene-1-carboxylate <=> Catechol. Reaction R00813.
(3) New starting compound: Toluate <=> cis-1,2-Dihydroxy-4-methylcyclohexa-3,5-diene-1-carboxylate. Toluate + Oxygen + NADH + H+ <=> cis-1,2-Dihydroxy-4-methylcyclohexa-3,5-diene-1-carboxylate + NAD+ (R05290, EC 1.14.12.-). Catalysed by benzoate/toluate 1,2-dioxygenase subunit alpha: benA; benzoate/toluate 1,2-dioxygenase subunit beta: benB; benzoate/toluate 1,2-dioxygenase reductase component: benC.
(4) cis-1,2-Dihydroxy-4-methylcyclohexa-3,5-diene-1-carboxylate <=> 4-Methylcatechol. Reaction R05292.
(5) New starting compound: o-Toluate <=> 1,2-Dihydroxy-6-methylcyclohexa-3,5-dienecarboxylate. o-Toluate + Oxygen + NADH + H+ <=> 1,2-Dihydroxy-6-methylcyclohexa-3,5-dienecarboxylate + NAD+ (R05428, EC 1.14.12.-). Catalysed by benzoate/toluate 1,2-dioxygenase subunit alpha: benA; benzoate/toluate 1,2-dioxygenase subunit beta: benB; benzoate/toluate 1,2-dioxygenase reductase component: benC.
(6) 1,2-Dihydroxy-6-methylcyclohexa-3,5-dienecarboxylate <=> 2,3-Dihydroxytoluene. Reaction R05314.
(7) New starting compound: m-Methylbenzoate <=> 1,6-Dihydroxy-5-methylcyclohexa-2,4-dienecarboxylate. m-Methylbenzoate + NADH + Oxygen + H+ <=> 1,6-Dihydroxy-5-methylcyclohexa-2,4-dienecarboxylate + NAD+ (R05665, EC 1.14.12.-). Catalysed by benzoate/toluate 1,2-dioxygenase subunit alpha: benA; benzoate/toluate 1,2-dioxygenase subunit beta: benB; benzoate/toluate 1,2-dioxygenase reductase component: benC.
(8) 1,6-Dihydroxy-5-methylcyclohexa-2,4-dienecarboxylate <=> 2,3-Dihydroxytoluene. Reaction R05309.

## Catechol ortho-cleavage, catechol => 3-oxoadipate (module M00568, complete in this genome)
(1) Catechol <=> cis,cis-Muconate. Catechol + Oxygen <=> cis,cis-Muconate (R00817, EC 1.13.11.1). Catalysed by catechol 1,2-dioxygenase: catA (ACPFMA_17710).
(2) cis,cis-Muconate <=> (S)-5-Oxo-2,5-dihydrofuran-2-acetate (R06989, EC 5.5.1.1). Catalysed by muconate cycloisomerase: ACPFMA_17750.
(3) (S)-5-Oxo-2,5-dihydrofuran-2-acetate <=> 2-Oxo-2,3-dihydrofuran-5-acetate (R06990, EC 5.3.3.4). Catalysed by muconolactone D-isomerase: catC (ACPFMA_17745).
(4) 2-Oxo-2,3-dihydrofuran-5-acetate <=> 3-Oxoadipate. 2-Oxo-2,3-dihydrofuran-5-acetate + H2O <=> 3-Oxoadipate (R02991, EC 3.1.1.24). Catalysed by 3-oxoadipate enol-lactonase: pcaD (ACPFMA_05720).

## Pentose phosphate pathway, non-oxidative phase, fructose-6P => ribose-5P (module M00007, complete in this genome)
(1) D-Fructose 6-phosphate + D-Glyceraldehyde 3-phosphate <=> D-Erythrose 4-phosphate + D-Xylulose 5-phosphate. Reaction R01067.
(2) D-Erythrose 4-phosphate + D-Fructose 6-phosphate <=> Sedoheptulose 7-phosphate + D-Glyceraldehyde 3-phosphate. Sedoheptulose 7-phosphate + D-Glyceraldehyde 3-phosphate <=> D-Erythrose 4-phosphate + D-Fructose 6-phosphate (R08575, EC 2.2.1.2). Catalysed by transaldolase: tal (ACPFMA_09025).
(3) Sedoheptulose 7-phosphate + D-Glyceraldehyde 3-phosphate <=> D-Ribose 5-phosphate + D-Xylulose 5-phosphate. Reaction R01641.
(4) D-Xylulose 5-phosphate <=> D-Ribulose 5-phosphate. D-Ribulose 5-phosphate <=> D-Xylulose 5-phosphate (R01529, EC 5.1.3.1). Catalysed by ribulose-phosphate 3-epimerase: rpe (ACPFMA_02675).
(5) D-Ribulose 5-phosphate <=> D-Ribose 5-phosphate. D-Ribose 5-phosphate <=> D-Ribulose 5-phosphate (R01056, EC 5.3.1.6). Catalysed by ribose 5-phosphate isomerase A: rpiA (ACPFMA_01230).

## Entner-Doudoroff pathway, glucose-6P => glyceraldehyde-3P + pyruvate (module M00008, complete in this genome)
(1) beta-D-Glucose 6-phosphate <=> D-Glucono-1,5-lactone 6-phosphate. beta-D-Glucose 6-phosphate + NADP+ <=> D-Glucono-1,5-lactone 6-phosphate + NADPH + H+ (R02736, EC 1.1.1.363, 1.1.1.49). Catalysed by glucose-6-phosphate 1-dehydrogenase: zwf (ACPFMA_14390), zwf (ACPFMA_23370), zwf (ACPFMA_28400).
(2) D-Glucono-1,5-lactone 6-phosphate <=> 6-Phospho-D-gluconate. D-Glucono-1,5-lactone 6-phosphate + H2O <=> 6-Phospho-D-gluconate (R02035, EC 3.1.1.31). Catalysed by 6-phosphogluconolactonase: pgl (ACPFMA_23365); 6-phosphogluconolactonase: ACPFMA_10835, ACPFMA_21870.
(3) 6-Phospho-D-gluconate <=> 2-Dehydro-3-deoxy-6-phospho-D-gluconate. 6-Phospho-D-gluconate <=> 2-Dehydro-3-deoxy-6-phospho-D-gluconate + H2O (R02036, EC 4.2.1.12). Catalysed by phosphogluconate dehydratase: edd (ACPFMA_23420).
(4) 2-Dehydro-3-deoxy-6-phospho-D-gluconate <=> D-Glyceraldehyde 3-phosphate + Pyruvate. Reaction R05605.

## Assimilatory sulfate reduction, sulfate => H2S (module M00176, complete in this genome)
(1) Sulfate <=> Adenylyl sulfate. ATP + Sulfate <=> Diphosphate + Adenylyl sulfate (R00529, EC 2.7.7.4). Catalysed by bifunctional enzyme CysN/CysC: cysN (ACPFMA_05165); sulfate adenylyltransferase subunit 2: cysD (ACPFMA_05160).
(2) Adenylyl sulfate <=> 3'-Phosphoadenylyl sulfate. ATP + Adenylyl sulfate <=> ADP + 3'-Phosphoadenylyl sulfate (R00509, EC 2.7.1.25). Catalysed by bifunctional enzyme CysN/CysC: cysN.
(3) 3'-Phosphoadenylyl sulfate <=> Sulfite. Reaction R02021.
(4) Sulfite <=> Hydrogen sulfide. Reaction R00858 or R00859.

## Pentose phosphate pathway (Pentose phosphate cycle) (module M00004, partly present)
(1) beta-D-Glucose 6-phosphate <=> D-Glucono-1,5-lactone 6-phosphate. Reaction R02736 (zwf), as in step 1 of module M00008. Alternatively: beta-D-Glucose 6-phosphate + NAD+ <=> D-Glucono-1,5-lactone 6-phosphate + NADH + H+ (R10907, EC 1.1.1.363). Catalysed by glucose-6-phosphate 1-dehydrogenase: zwf.
(2) D-Glucono-1,5-lactone 6-phosphate <=> 6-Phospho-D-gluconate. Reaction R02035 (pgl, ACPFMA_10835, ACPFMA_21870), as in step 2 of module M00008.
(3) 6-Phospho-D-gluconate <=> D-Ribulose 5-phosphate. Reaction R01528 or R10221.
(4) D-Ribulose 5-phosphate <=> D-Xylulose 5-phosphate. Reaction R01529 (rpe), as in step 4 of module M00007.
(5) From the product of step 3: D-Ribulose 5-phosphate <=> D-Ribose 5-phosphate. Reaction R01056 (rpiA), as in step 5 of module M00007.
(6) D-Ribose 5-phosphate + D-Xylulose 5-phosphate <=> Sedoheptulose 7-phosphate + D-Glyceraldehyde 3-phosphate. Reaction R01641.
(7) Sedoheptulose 7-phosphate + D-Glyceraldehyde 3-phosphate <=> D-Erythrose 4-phosphate + D-Fructose 6-phosphate. Reaction R08575 (tal), as in step 2 of module M00007.
(8) D-Erythrose 4-phosphate + D-Xylulose 5-phosphate <=> D-Fructose 6-phosphate + D-Glyceraldehyde 3-phosphate. Reaction R01067.
(9) D-Fructose 6-phosphate <=> alpha-D-Glucose 6-phosphate. alpha-D-Glucose 6-phosphate <=> D-Fructose 6-phosphate (R13199, EC 5.3.1.9). Catalysed by glucose-6-phosphate isomerase: pgi (ACPFMA_04170).
(10) alpha-D-Glucose 6-phosphate <=> beta-D-Glucose 6-phosphate (R02739, EC 5.3.1.9). Catalysed by glucose-6-phosphate isomerase: pgi.

## Homoprotocatechuate degradation, homoprotocatechuate => 2-oxohept-3-enedioate (module M00533, partly present)
(1) 3,4-Dihydroxyphenylacetate <=> 2-Hydroxy-5-carboxymethylmuconate semialdehyde. 3,4-Dihydroxyphenylacetate + Oxygen <=> 2-Hydroxy-5-carboxymethylmuconate semialdehyde (R03303, EC 1.13.11.15). Catalysed by 3,4-dihydroxyphenylacetate 2,3-dioxygenase: hpaD (ACPFMA_10750), hpaD (ACPFMA_18015).
(2) 2-Hydroxy-5-carboxymethylmuconate semialdehyde <=> 5-Carboxymethyl-2-hydroxymuconate. 2-Hydroxy-5-carboxymethylmuconate semialdehyde + NAD+ + H2O <=> 5-Carboxymethyl-2-hydroxymuconate + NADH + H+ (R04418, EC 1.2.1.60). Catalysed by 5-carboxymethyl-2-hydroxymuconic-semialdehyde dehydrogenase: hpaE (ACPFMA_18010).
(3) 5-Carboxymethyl-2-hydroxymuconate <=> 5-Carboxy-2-oxohept-3-enedioate (R04379, EC 5.3.3.10). Catalysed by 5-carboxymethyl-2-hydroxymuconate isomerase: ACPFMA_18020.
(4) 5-Carboxy-2-oxohept-3-enedioate <=> 2-Hydroxyhepta-2,4-dienedioate. Reaction R04380.
(5) 2-Hydroxyhepta-2,4-dienedioate <=> 2-Oxohept-3-enedioate. Reaction R04134.

## C4-dicarboxylic acid cycle, phosphoenolpyruvate carboxykinase type (module M00170, partly present)
(1) Phosphoenolpyruvate <=> Oxaloacetate. Orthophosphate + Oxaloacetate <=> H2O + Phosphoenolpyruvate + CO2 (R00345, EC 4.1.1.31). Catalysed by phosphoenolpyruvate carboxylase: ppc (ACPFMA_22835).
(2) Oxaloacetate <=> L-Aspartate. Reaction R00355.
(3) L-Aspartate <=> Oxaloacetate. Reaction R00355.
(4) Oxaloacetate <=> Phosphoenolpyruvate. ATP + Oxaloacetate <=> ADP + Phosphoenolpyruvate + CO2 (R00341, EC 4.1.1.49). Catalysed by phosphoenolpyruvate carboxykinase (ATP): ACPFMA_27685.

## Further reactions
- Acetyl-CoA <=> Malonyl-CoA. ATP + Acetyl-CoA + HCO3- <=> ADP + Orthophosphate + Malonyl-CoA (R00742, EC 6.4.1.2). Catalysed by acetyl-CoA carboxylase carboxyl transferase subunit beta: accD (ACPFMA_08245).
- 3-Hydroxypropionyl-CoA <=> Propenoyl-CoA. 3-Hydroxypropionyl-CoA <=> Propenoyl-CoA + H2O (R03045, EC 4.2.1.17). Catalysed by 3-hydroxyacyl-CoA dehydrogenase / enoyl-CoA hydratase / 3-hydroxybutyryl-CoA epimerase / enoyl-CoA isomerase: fadB.
- Propenoyl-CoA <=> Propanoyl-CoA. Propanoyl-CoA + NADP+ <=> Propenoyl-CoA + NADPH + H+ (R00919, EC 1.3.1.84). Catalysed by acryloyl-coenzyme A reductase: ACPFMA_15430.
- 2-Hydroxymuconate semialdehyde <=> 2-Hydroxymuconate. 2-Hydroxymuconate semialdehyde + NAD+ + H2O <=> 2-Hydroxymuconate + NADH + H+ (R02762, EC 1.2.1.85). Catalysed by aminomuconate-semialdehyde/2-hydroxymuconate-6-semialdehyde dehydrogenase: ACPFMA_22020.
- 2-Hydroxy-2,4-pentadienoate <=> 4-Hydroxy-2-oxopentanoate. 2-Hydroxy-2,4-pentadienoate + H2O <=> 4-Hydroxy-2-oxopentanoate (R02601, EC 4.2.1.80). Catalysed by 2-keto-4-pentenoate hydratase: ACPFMA_12890, ACPFMA_22015.
- 4-Hydroxy-2-oxopentanoate <=> Pyruvate + Acetaldehyde. Acetaldehyde + Pyruvate <=> 4-Hydroxy-2-oxopentanoate (R00750, EC 4.1.3.39). Catalysed by 4-hydroxy 2-oxovalerate aldolase: ACPFMA_17655, mhpE (ACPFMA_22005).
- 2-Hydroxy-5-methyl-cis,cis-muconic semialdehyde <=> 2-Hydroxy-5-methyl-cis,cis-muconate. 2-Hydroxy-5-methyl-cis,cis-muconic semialdehyde + NAD+ + H2O <=> 2-Hydroxy-5-methyl-cis,cis-muconate + NADH + H+ (R05353, EC 1.2.1.85). Catalysed by aminomuconate-semialdehyde/2-hydroxymuconate-6-semialdehyde dehydrogenase: ACPFMA_22020.
- Pyruvate <=> Oxaloacetate. ATP + Pyruvate + HCO3- <=> ADP + Orthophosphate + Oxaloacetate (R00344, EC 6.4.1.1). Catalysed by pyruvate carboxylase subunit B: oadA (ACPFMA_28375).
- Succinate <=> Succinyl-CoA. ATP + Succinate + CoA <=> ADP + Orthophosphate + Succinyl-CoA (R00405, EC 6.2.1.5). Catalysed by succinyl-CoA synthetase alpha subunit: sucD (ACPFMA_19020); succinyl-CoA synthetase beta subunit: sucC (ACPFMA_19025).
- Isocitrate <=> cis-Aconitate. Isocitrate <=> cis-Aconitate + H2O (R01900, EC 4.2.1.3). Catalysed by aconitate hydratase 2 / 2-methylisocitrate dehydratase: acnB; aconitate hydratase A / 2-methylisocitrate dehydratase: acnA.
- cis-Aconitate <=> Citrate. Citrate <=> cis-Aconitate + H2O (R01325, EC 4.2.1.3). Catalysed by aconitate hydratase 2 / 2-methylisocitrate dehydratase: acnB; aconitate hydratase A / 2-methylisocitrate dehydratase: acnA.
- Oxaloacetate + Acetyl-CoA <=> Citrate. Citrate + CoA <=> Acetyl-CoA + H2O + Oxaloacetate (R00351, EC 2.3.3.1, 2.3.3.5). Catalysed by citrate synthase: gltA (ACPFMA_19065); 2-methylcitrate synthase: prpC.
- 2-Oxoglutarate <=> L-Glutamate. L-Glutamate + NADP+ + H2O <=> 2-Oxoglutarate + Ammonia + NADPH + H+ (R00248, EC 1.4.1.13, 1.4.1.4). Catalysed by glutamate dehydrogenase (NADP+): gdhA (ACPFMA_25070); glutamate synthase (NADPH) large chain: gltB (ACPFMA_01600).
- D-Glyceraldehyde 3-phosphate <=> Glycerone phosphate (R01015, EC 5.3.1.1). Catalysed by triosephosphate isomerase (TIM): tpiA (ACPFMA_04085).
- D-Glyceraldehyde 3-phosphate + Glycerone phosphate <=> D-Fructose 1,6-bisphosphate. D-Fructose 1,6-bisphosphate <=> Glycerone phosphate + D-Glyceraldehyde 3-phosphate (R01068, EC 4.1.2.13). Catalysed by fructose-bisphosphate aldolase, class II: fba (ACPFMA_26465).
- D-Erythrose 4-phosphate + Glycerone phosphate <=> Sedoheptulose 1,7-bisphosphate. Sedoheptulose 1,7-bisphosphate <=> Glycerone phosphate + D-Erythrose 4-phosphate (R01829, EC 4.1.2.13). Catalysed by fructose-bisphosphate aldolase, class II: fba.
- 2-Oxoadipate <=> (R)-2-Hydroxyglutarate. 2-Oxoadipate + Oxygen <=> (R)-2-Hydroxyglutarate + CO2 (R13011, EC 1.13.11.93). Catalysed by 2-oxoadipate dioxygenase/decarboxylase: hglS (ACPFMA_00685).
- Hydroxypyruvate <=> D-Glycerate. D-Glycerate + NAD+ <=> Hydroxypyruvate + NADH + H+ (R01388, EC 1.1.1.29). Catalysed by glycerate dehydrogenase: ACPFMA_24600.
- 2-Phospho-D-glycerate <=> Phosphoenolpyruvate. 2-Phospho-D-glycerate <=> Phosphoenolpyruvate + H2O (R00658, EC 4.2.1.11). Catalysed by enolase 1/2/3: eno (ACPFMA_22570).
- trans-Cinnamate <=> cis-3-(3-Carboxyethenyl)-3,5-cyclohexadiene-1,2-diol. trans-Cinnamate + Oxygen + NADH + H+ <=> cis-3-(3-Carboxyethenyl)-3,5-cyclohexadiene-1,2-diol + NAD+ (R06783, EC 1.14.12.19). Catalysed by 3-phenylpropionate/trans-cinnamate dioxygenase ferredoxin component: ACPFMA_08590.
- Phenylacetic acid <=> Phenylacetyl-CoA. ATP + Phenylacetic acid + CoA <=> AMP + Diphosphate + Phenylacetyl-CoA (R02539, EC 6.2.1.30). Catalysed by phenylacetate-CoA ligase: paaK (ACPFMA_13795).
- Phenylacetyl-CoA <=> 2-(1,2-Epoxy-1,2-dihydrophenyl)acetyl-CoA. Phenylacetyl-CoA + Oxygen + NADPH + H+ <=> 2-(1,2-Epoxy-1,2-dihydrophenyl)acetyl-CoA + H2O + NADP+ (R09838, EC 1.14.13.149). Catalysed by ring-1,2-phenylacetyl-CoA epoxidase subunit PaaA: paaA (ACPFMA_13780); ring-1,2-phenylacetyl-CoA epoxidase subunit PaaB: paaB (ACPFMA_13775); ring-1,2-phenylacetyl-CoA epoxidase subunit PaaC: paaC (ACPFMA_13770); ring-1,2-phenylacetyl-CoA epoxidase subunit PaaD: paaD (ACPFMA_13765); ring-1,2-phenylacetyl-CoA epoxidase subunit PaaE: paaE (ACPFMA_13760).
- 5-Carboxy-2-pentenoyl-CoA <=> (3S)-3-Hydroxyadipyl-CoA. 5-Carboxy-2-pentenoyl-CoA + H2O <=> (3S)-3-Hydroxyadipyl-CoA (R06942, EC 4.2.1.17). Catalysed by 3-hydroxyacyl-CoA dehydrogenase / enoyl-CoA hydratase / 3-hydroxybutyryl-CoA epimerase / enoyl-CoA isomerase: fadB.
- (3S)-3-Hydroxyadipyl-CoA <=> 3-Oxoadipyl-CoA. (3S)-3-Hydroxyadipyl-CoA + NAD+ <=> 3-Oxoadipyl-CoA + NADH + H+ (R06941, EC 1.1.1.35). Catalysed by 3-hydroxyacyl-CoA dehydrogenase / enoyl-CoA hydratase / 3-hydroxybutyryl-CoA epimerase / enoyl-CoA isomerase: fadB.
- 3-Oxoadipyl-CoA <=> Succinyl-CoA. Succinyl-CoA + Acetyl-CoA <=> CoA + 3-Oxoadipyl-CoA (R00829, EC 2.3.1.16, 2.3.1.174). Catalysed by acetyl-CoA acyltransferase: ACPFMA_12000; 3-oxoadipyl-CoA thiolase: pcaF (ACPFMA_05705), pcaF (ACPFMA_13800).
- Acetyl phosphate <=> Acetyl-CoA. Acetyl-CoA + Orthophosphate <=> CoA + Acetyl phosphate (R00230, EC 2.3.1.8). Catalysed by phosphate acetyltransferase: pta (ACPFMA_24460).
- 10-Formyltetrahydrofolate <=> 5,10-Methenyltetrahydrofolate. 5,10-Methenyltetrahydrofolate + H2O <=> 10-Formyltetrahydrofolate + H+ (R01655, EC 3.5.4.9). Catalysed by methylenetetrahydrofolate dehydrogenase (NADP+) / methenyltetrahydrofolate cyclohydrolase: folD (ACPFMA_03750), folD (ACPFMA_18725).
- 5,10-Methenyltetrahydrofolate <=> 5,10-Methylenetetrahydrofolate. 5,10-Methylenetetrahydrofolate + NADP+ <=> 5,10-Methenyltetrahydrofolate + NADPH (R01220, EC 1.5.1.5). Catalysed by methylenetetrahydrofolate dehydrogenase (NADP+) / methenyltetrahydrofolate cyclohydrolase: folD.
- (2S)-[(R)-Hydroxy(phenyl)methyl]succinyl-CoA <=> (S)-2-Benzoylsuccinyl-CoA. (2S)-[(R)-Hydroxy(phenyl)methyl]succinyl-CoA + NAD+ <=> (S)-2-Benzoylsuccinyl-CoA + NADH + H+ (R05575, EC 1.1.1.429). Catalysed by (2S)-[(R)-hydroxy(phenyl)methyl]-succinyl-CoA dehydrogenase BbsD subunit: ACPFMA_10870.
- 4-Phospho-L-aspartate <=> L-Aspartate 4-semialdehyde. L-Aspartate 4-semialdehyde + Orthophosphate + NADP+ <=> 4-Phospho-L-aspartate + NADPH + H+ (R02291, EC 1.2.1.11). Catalysed by aspartate-semialdehyde dehydrogenase: asd (ACPFMA_08220).
- 2-Oxocyclohexane-1-carbonyl-CoA <=> Pimeloyl-CoA. 2-Oxocyclohexane-1-carbonyl-CoA + H2O <=> Pimeloyl-CoA (R05592, EC 3.1.2.-). Catalysed by 2-ketocyclohexanecarboxyl-CoA hydrolase: ACPFMA_13170.
- 3-Oxopropanoate <=> Acetyl-CoA. 3-Oxopropanoate + CoA + NAD+ <=> Acetyl-CoA + CO2 + NADH + H+ (R00705, EC 1.2.1.18, 1.2.1.27). Catalysed by malonate-semialdehyde dehydrogenase (acetylating) / methylmalonate-semialdehyde dehydrogenase: ACPFMA_25385.
- 3-Oxopropanoate <=> Acetyl-CoA. 3-Oxopropanoate + CoA + NADP+ <=> Acetyl-CoA + CO2 + NADPH + H+ (R00706, EC 1.2.1.18). Catalysed by malonate-semialdehyde dehydrogenase (acetylating) / methylmalonate-semialdehyde dehydrogenase: ACPFMA_25385.
- 3-(Methylthio)propanoate <=> 3-(Methylthio)propanoyl-CoA. ATP + 3-(Methylthio)propanoate + CoA <=> AMP + Diphosphate + 3-(Methylthio)propanoyl-CoA (R10820, EC 6.2.1.44). Catalysed by 3-(methylthio)propionyl---CoA ligase: ACPFMA_09870.
- Nitrite <=> Ammonia. Ammonia + 3 NAD+ + 2 H2O <=> Nitrite + 3 NADH + 3 H+ (R00787, EC 1.7.1.15). Catalysed by nitrite reductase (NADH) small subunit: nirD (ACPFMA_07150).
- Acetaldehyde <=> Acetate. Acetaldehyde + NADP+ + H2O <=> Acetate + NADPH + H+ (R00711, EC 1.2.1.-). Catalysed by aldehyde dehydrogenase: exaC (ACPFMA_03465), exaC (ACPFMA_09670).
- Glycolaldehyde <=> Glycolate. Glycolaldehyde + NAD+ + H2O <=> Glycolate + NADH + H+ (R01333, EC 1.2.1.21). Catalysed by lactaldehyde dehydrogenase / glycolaldehyde dehydrogenase: aldA (ACPFMA_18415).
- Glycolate <=> Glyoxylate. Glycolate + Oxygen <=> Glyoxylate + Hydrogen peroxide (R00475, EC 1.1.3.15). Catalysed by glycolate dehydrogenase FAD-linked subunit: glcD (ACPFMA_17515); glycolate dehydrogenase FAD-binding subunit: glcE (ACPFMA_17520); glycolate dehydrogenase iron-sulfur subunit: glcF (ACPFMA_17525).
- Glycolate <=> Glyoxylate. Glycolate + Acceptor <=> Glyoxylate + Reduced acceptor (R00476, EC 1.1.99.14). Catalysed by glycolate dehydrogenase FAD-linked subunit: glcD; glycolate dehydrogenase FAD-binding subunit: glcE; glycolate dehydrogenase iron-sulfur subunit: glcF.
- Glycolate <=> Glyoxylate. Glycolate + NAD+ <=> Glyoxylate + NADH + H+ (R00717, EC 1.1.1.29). Catalysed by glycerate dehydrogenase: ACPFMA_24600.
- Fumarate + Acetoacetate <=> 4-Fumarylacetoacetate. Acetoacetate + Fumarate <=> 4-Fumarylacetoacetate + H2O (R01364, EC 3.7.1.2). Catalysed by fumarylacetoacetase: fahA (ACPFMA_04885).
- Pyruvate <=> Phosphoenolpyruvate. ATP + Pyruvate <=> ADP + Phosphoenolpyruvate (R00200, EC 2.7.1.40). Catalysed by pyruvate kinase: pyk (ACPFMA_05620), pyk (ACPFMA_19490).
- Pyruvate <=> Acetyl-CoA. Pyruvate + CoA + NAD+ <=> Acetyl-CoA + CO2 + NADH + H+ (R00209, EC 1.2.1.104). Catalysed by pyruvate dehydrogenase E1 component: aceE (ACPFMA_02185); dihydrolipoyl dehydrogenase: lpdA (ACPFMA_19030), lpdA (ACPFMA_20045), lpdA (ACPFMA_28495).
- Pyruvate + Succinate semialdehyde <=> 2,4-Dihydroxyhept-2-enedioate. Succinate semialdehyde + Pyruvate <=> 2,4-Dihydroxyhept-2-enedioate (R01647, EC 4.1.2.52). Catalysed by 4-hydroxy-2-oxoheptanedioate aldolase: hpaI (ACPFMA_18035).
